One subsystem of KBase model GCF_000012245.1, a genome-scale metabolic model of Pseudomonas syringae pv. syringae B728a: 10 reactions and 9 genes.
The model file names no subsystems; reactions are grouped by the subsystem or pathway that their identifiers have in BiGG, VMH, KEGG or MetaCyc, so a group may be only a fragment of its pathway.

reaction | equation | compartment | EC | gene rule | PMID
2-Methyl-3-oxopropanoate:NAD+ oxidoreductase (CoA-propanoylating) | NAD + CoA + 3-Oxo-2-methylpropanoate ⇌ NADH + CO2 + Propionyl-CoA | cytosol | 1.2.1.27 | Psyr_0689 and Psyr_0679 and Psyr_3271 | -
propanoyl-CoA:oxaloacetate C-propanoyltransferase (thioester-hydrolysing, 1-carboxyethyl-forming) | H2O + Oxaloacetate + Propionyl-CoA → CoA + H+ + 2-Methylcitrate | cytosol | 2.3.3.5, 4.1.3.31 | Psyr_2086 | -
2-Hydroxybutane-1,2,3-tricarboxylate hydro-lyase | 2-Methylcitrate ⇌ H2O + cis-2-Methylaconitate | cytosol | 4.2.1.79 | Psyr_2087 | -
(2S,3R)-3-Hydroxybutane-1,2,3-tricarboxylate hydro-lyase | Methylisocitrate ⇌ H2O + cis-2-Methylaconitate | cytosol | 4.2.1.99 | Psyr_1726 | -
propanoyl-CoA:phosphate propanoyltransferase | Phosphate + Propionyl-CoA ⇌ CoA + Propionyl phosphate | cytosol | 2.3.1.-, 2.3.1.222, 2.3.1.8 | Psyr_1007 | -
Propanoate:CoA ligase (ADP-forming) | ATP + CoA + Propionate ⇌ ADP + Phosphate + Propionyl-CoA | cytosol | 6.2.1.13 | Psyr_3572 | -
(2S,3R)-3-hydroxybutane-1,2,3-tricarboxylate pyruvate-lyase (succinate-forming) | Methylisocitrate ⇌ Pyruvate + Succinate | cytosol | 4.1.3.30 | Psyr_2085 | -
ATP:propanoate adenylyltransferase | PPi + Propionyladenylate → ATP + Propionate | cytosol | 6.2.1.1, 6.2.1.17 | Psyr_3572 | -
Propionyladenylate:CoA propionyltransferase | CoA + Propionyladenylate → AMP + H+ + Propionyl-CoA | cytosol | 6.2.1.1, 6.2.1.17 | Psyr_3572 | -
propanoyl-CoA:formate C-propanoyltransferase | CoA + 2-Oxobutyrate → Formate + Propionyl-CoA | cytosol | 2.3.1.-, 2.3.1.54 | - | -

Subsystem: Propanoate metabolism